One subsystem of C_symbiosum (DriesClose/Validation-PaRMMoSaHN), a genome-scale metabolic model of an organism or community that the file does not name: 3 reactions and 1 gene.

1. UDP-N-acetyl-D-glucosamine 2-epimerase, EC 5.1.3.14
   H2O + UDP-N-acetylglucosamine -> UDP + N-Acetyl-D-mannosamine  (cytosol)
   Genes: NOEMGP_17140

2. UDP-N-acetyl-D-glucosamine 2-epimerase, EC 5.1.3.14
   UDP-N-acetylglucosamine <-> UDP-N-acetyl-D-mannosamine  (cytosol)
   Genes: NOEMGP_17140

3. N-acetyl-D-mannosamine N-acetylmannosaminohydrolase, EC 5.1.3.14
   H2O + UDP-N-acetyl-D-mannosamine -> UDP + N-Acetyl-D-mannosamine  (cytosol)
   Genes: NOEMGP_17140

Subsystem: Salmonella enterica serotype O:54 O antigen biosynthesis